De Novo Triacylglycerol Biosynthesis TG(a-25:0/a-25:0/16:0) (SMP0110847, PW111890)

Organism: Bos taurus
Category: Metabolic
Propagated by homology from PW040137

Description
A triglyceride (TG, triacylglycerol, TAG, or triacylglyceride) is an ester derived from glycerol and three fatty acids. Triglycerides are the main constituents of body fat in humans and other animals, as well as vegetable fat. They are also present in the blood to enable the bidirectional transference of adipose fat and blood glucose from the liver, and are a major component of human skin oils (Wikipedia). De novo biosynthesis of triglycerides is also known as the phosphatidic acid pathway, and it is mainly associated with the liver and adipose tissue. All membrane-localized enzymes are coloured dark green in the image. First, dihydroxyacetone phosphate (or glycerone phosphate) from glycolysis is used by the cytosolic enzyme glycerol-3-phosphate dehydrogenase [NAD(+)] to synthesize sn-glycerol 3-phosphate. Second, the mitochondrial outer membrane enzyme glycerol-3-phosphate acyltransferase esterifies an acyl-group to the sn-1 position of sn-glycerol 3-phosphate to form 1-acyl-sn-glycerol 3-phosphate (lysophosphatidic acid or LPA). The next three steps are localized to the endoplasmic reticulum membrane. The enzyme 1-acyl-sn-glycerol-3-phosphate acyltransferase converts LPA into phosphatidic acid (1,2-diacyl-sn-glycerol 3-phosphate) by esterifying an acyl-group to the sn-2 position of the glycerol backbone. Next, magnesium-dependent phosphatidate phosphatase catalyzes the conversion of phosphatidic acid into diacylglycerol. Last, the enzyme diacylglycerol O-acyltransferase synthesizes triacylglycerol from diacylglycerol and a fatty acyl-CoA.

Reactions
1. NADH + Dihydroxyacetone phosphate + Hydrogen Ion => NAD + Glycerol 3-phosphate; enzyme: Glycerol-3-phosphate dehydrogenase [NAD(+)], cytoplasmic (GPD1)
2. Anteisopentacosanoyl-CoA + Glycerol 3-phosphate => Coenzyme A + LPA(a-25:0/0:0); enzyme: Dihydroxyacetone phosphate acyltransferase (GNPAT)
3. Transport: LPA(a-25:0/0:0) [Mitochondrial Outer Membrane] => LPA(a-25:0/0:0) [Endoplasmic Reticulum Membrane]
4. LPA(a-25:0/0:0) + Anteisopentacosanoyl-CoA => Coenzyme A + PA(a-25:0/a-25:0); enzyme: 1-acyl-sn-glycerol-3-phosphate acyltransferase alpha (AGPAT1)
5. Water + PA(a-25:0/a-25:0) => DG(a-25:0/a-25:0/0:0) + Phosphate; enzyme: Lipin 1 (LPIN1)
6. DG(a-25:0/a-25:0/0:0) + Palmityl-CoA => Coenzyme A + TG(a-25:0/a-25:0/16:0); enzyme: Diacylglycerol O-acyltransferase 1 (DGAT1)

Linked pathways
Glycolysis via Dihydroxyacetone phosphate

Proteins
Glycerol-3-phosphate dehydrogenase [NAD(+)], cytoplasmic (GPD1, Q5EA88); Dihydroxyacetone phosphate acyltransferase (GNPAT, A4IF87); Lipin 1 (LPIN1, E1BPE8); Diacylglycerol O-acyltransferase 1 (DGAT1, Q8MK44); 1-acyl-sn-glycerol-3-phosphate acyltransferase alpha (AGPAT1, Q95JH2)

Metabolites
Anteisopentacosanoyl-CoA; Coenzyme A; DG(a-25:0/a-25:0/0:0); Dihydroxyacetone phosphate; Glycerol 3-phosphate; Hydrogen Ion; LPA(a-25:0/0:0); NAD; NADH; PA(a-25:0/a-25:0); Palmityl-CoA; Phosphate; TG(a-25:0/a-25:0/16:0); Water

References
PMID 8944226